One subsystem of Saccharomyces_cerevisiae_(baker's_yeast)_SEED_model (yw595/SEED), a genome-scale metabolic model of Saccharomyces cerevisiae: 9 reactions and 5 genes.
The model file names no subsystems; reactions are grouped by the subsystem or pathway that their identifiers have in BiGG, VMH, KEGG or MetaCyc, so a group may be only a fragment of its pathway.

- H2O + Indole-3-acetamide → NH3 + Indoleacetate in the cytosol. Indole-3-acetamide amidohydrolase (EC 3.5.1.4), encoded by AMD2 [YDR242W].
- O2 + 3-Hydroxyanthranilate → H+ + 2-Amino-3-carboxymuconate semialdehyde in the cytosol. 3-Hydroxyanthranilate:oxygen 3,4-oxidoreductase (decyclizing) (EC 1.13.11.6), encoded by BNA1 [YJR025C].
- 2 H+ + 2-Amino-3-carboxymuconate semialdehyde → CO2 + 2-Aminomuconate semialdehyde in the cytosol. 2-Amino-3-carboxymuconate semialdehyde carboxy-lyase (EC 4.1.1.45), encoded by unknown gene.
- H2O + NAD + 2-Aminomuconate semialdehyde ⇌ NADH + 3 H+ + o-Aminomuconate in the cytosol. 2-Aminomuconate semialdehyde:NAD+ 6-oxidoreductase (EC 1.2.1.32), encoded by unknown gene.
- H2O + NADPH + 2 H+ + o-Aminomuconate → NADP + NH3 + 2-Oxoadipate in the cytosol. rxn01422 (EC 1.5.1.-), encoded by unknown gene.
- 2 H2O + 3-Indoleacetonitrile → NH3 + Indoleacetate in the cytosol. 3-Indoleacetonitrile aminohydrolase (EC 3.5.5.1), encoded by NIT2 [YJL126W].
- O2 + L-Tryptophan → N-Formylkynurenine in the cytosol. L-tryptophan:oxygen 2,3-oxidoreductase (decyclizing) (EC 1.13.11.11), encoded by BNA2 [YJR078W].
- H2O + N-Formylkynurenine ⇌ Formate + H+ + L-Kynurenine in the cytosol. N-Formyl-L-kynurenine amidohydrolase (EC 3.5.1.9), encoded by unknown gene.
- H2O + L-Kynurenine → L-Alanine + H+ + Anthranilate in the cytosol. L-Kynurenine hydrolase (EC 3.7.1.3), encoded by BNA5 [YLR231C].

Subsystem: Tryptophan metabolism